One subsystem of Lactobacillus farciminis KCTC 3681 = DSM 20184 (Tjmoutinho/Lactobacillus), a genome-scale metabolic model of Companilactobacillus farciminis KCTC 3681 = DSM 20184: 16 reactions and 2 genes.
The model file names no subsystems; reactions are grouped by the subsystem or pathway that their identifiers have in BiGG, VMH, KEGG or MetaCyc, so a group may be only a fragment of its pathway.

reaction | equation | compartment | EC | gene rule | PMID
cobyrinate:L-glutamine amido-ligase (ADP-forming) | 2 H2O + 2 ATP + 2 L-Glutamine + Cobyrinate ⇌ 2 ADP + 2 Phosphate + 2 L-Glutamate + 2 H+ + Cob(II)yrinate diamide | cytosol | 6.3.5.11 | 936140_._5_._peg_._418 | -
L-Glutamate:tRNA(Glu) ligase (AMP-forming) | ATP + L-Glutamate + tRNA-Glu → PPi + AMP + H+ + L-Glutamyl-tRNA-Glu | cytosol | 6.1.1.17, 6.1.1.24 | 936140_._5_._peg_._916 | -
Fe(II):oxygen oxidoreductase | 2 H2O + 4 fe3 → O2 + 4 H+ + 4 Fe2+ | cytosol | 1.16.3.1 | - | -
S-Adenosyl-L-methionine:uroporphyrin-III C-methyltransferase | Sirohydrochlorin + Fe2+ → 2 H+ + Siroheme | cytosol | 4.99.1.4 | - | -
protoheme ferro-lyase (protoporphyrin-forming) | Heme + 2 H+ → Protoporphyrin + Fe2+ | cytosol | 4.99.1.1 | - | -
Protoporphyrinogen-IX:oxygen oxidoreductase | 6 H2O + 2 Protoporphyrin → 3 O2 + 2 ProtoporphyrinogenIX | cytosol | 1.3.3.4 | - | -
Coproporphyrinogen:oxygen oxidoreductase(decarboxylating) | 2 H2O + 2 CO2 + ProtoporphyrinogenIX → O2 + 2 H+ + CoproporphyrinogenIII | cytosol | 1.3.3.3 | - | -
Uroporphyrinogen-III carboxy-lyase | 4 CO2 + CoproporphyrinogenIII → 4 H+ + UroporphyrinogenIII | cytosol | 4.1.1.37 | - | -
S-Adenosyl-L-methionine:uroporphyrin-III C-methyltransferase | 2 S-Adenosyl-L-methionine + UroporphyrinogenIII → 2 S-Adenosyl-homocysteine + H+ + Precorrin 2 | cytosol | 2.1.1.107 | - | -
S-Adenosyl-L-methionine:uroporphyrin-III C-methyltransferase | NAD + Precorrin 2 → NADH + 2 H+ + Sirohydrochlorin | cytosol | 1.3.1.76 | - | -
Nicotinate-nucleotide:dimethylbenzimidazole phospho-D-ribosyltransferase | Nicotinate ribonucleotide + Dimethylbenzimidazole → H+ + Niacin + alpha-Ribazole 5'-phosphate | cytosol | 2.4.2.21 | - | -
alpha-ribazole 5-phosphate phosphatase | H2O + alpha-Ribazole 5'-phosphate → Phosphate + alpha-Ribazole | cytosol | 3.1.3.73 | - | -
Adenosylcobalamin 5'-phosphate synthase | alpha-Ribazole + Adenosylcobinamide-GDP → H+ + GMP + Calomide | cytosol | 2.7.8.26 | - | -
ATP:cobinamide Cobeta-adenosyltransferase | ATP + H+ + Cobinamide → Triphosphate + Adenosyl cobinamide | cytosol | 2.5.1.17 | - | -
Adenosyl cobinamide kinase | ATP + Adenosyl cobinamide → ADP + H+ + Adenosyl cobinamide phosphate | cytosol | 2.7.1.156 | - | -
Adenosyl cobinamide phosphate guanyltransferase | GTP + Adenosyl cobinamide phosphate → PPi + H+ + Adenosylcobinamide-GDP | cytosol | 2.7.7.62 | - | -

Genes: 936140_._5_._peg_._916, 936140_._5_._peg_._418

Subsystem: Porphyrin and chlorophyll metabolism